Path2Models BMID000000142509: Cysteine and methionine metabolism
Organism: Naumovozyma castellii (strain ATCC 76901 / CBS 4309 / NBRC 1992 / NRRL Y-12630)
30 reactions and 23 genes.
The model assigns no subsystems; reactions are grouped by the KEGG pathway of their KEGG reaction, so a group may be only a fragment of its pathway. Arrows are two-way because the pipeline did not curate directions.

1. L-serine hydro-lyase (adding homocysteine; L-cystathionine-forming), EC 4.2.1.22
   H2O + L-cystathionine dizwitterion ⇌ homocysteine zwitterion + L-serine  (intracellular)
   Genes: NCAS_0C05620

2. 5-Methyltetrahydropteroyltri-L-glutamate:L-homocysteine S-methyltransferase, EC 2.1.1.14
   homocysteine zwitterion + 5-methyltetrahydropteroyltri-L-glutamate(4-) ⇌ tetrahydropteroyltri-L-glutamate(4-) + L-methionine zwitterion  (intracellular)
   Genes: NCAS_0A14310 or NCAS_0D04940

3. R07396, EC 2.6.1.2, 2.6.1.42, 2.6.1.5, 2.6.1.57, 2.6.1.6, 2.6.1.73
   4-methylthio-2-oxobutanoate + L-glutamate ⇌ 2-oxoglutarate + L-methionine zwitterion  (intracellular)
   Genes: NCAS_0E00670

4. L-cysteate:2-oxoglutarate aminotransferase, EC 2.6.1.1
   2-oxoglutarate + L-cysteate(1-) ⇌ 3-sulfonatopyruvate(2-) + L-glutamate  (intracellular)
   Genes: NCAS_0A04170 or NCAS_0A05730

5. 3-sulfino-L-alanine:2-oxoglutarate aminotransferase, EC 2.6.1.-, 2.6.1.1
   2-oxoglutarate + 3-sulfino-L-alanine ⇌ 3-sulfinyl-pyruvate + L-glutamate  (intracellular)
   Genes: NCAS_0A04170 or NCAS_0A05730

6. L-Cysteine:2-oxoglutarate aminotransferase, EC 2.6.1.1, 2.6.1.3
   2-oxoglutarate + L-cysteine zwitterion ⇌ 3-mercaptopyruvate + L-glutamate  (intracellular)
   Genes: NCAS_0A04170 or NCAS_0A05730

7. 3-Mercaptopyruvate:cyanide sulfurtransferase, EC 2.8.1.2
   pyruvate + trioxidosulfanidosulfate(1-) ⇌ 3-mercaptopyruvate + HSO(3)(-)  (intracellular)
   Genes: NCAS_0B01200

8. L-cysteine:2-oxoglutarate aminotransferase, EC 2.6.1.1
   2-oxoglutarate + L-cysteine zwitterion ⇌ 3-mercaptopyruvate + glutamate(1-)  (intracellular)
   Genes: NCAS_0A04170 or NCAS_0A05730

9. L-methionine:oxidized-thioredoxin S-oxidoreductase, EC 1.8.4.13, 1.8.4.14, 1.8.4.5
   thioredoxin + L-methionine S-oxide ⇌ thioredoxin disulfide + H2O + L-methionine zwitterion  (intracellular)
   Genes: NCAS_0H03260

10. ATP:L-methionine S-adenosyltransferase, EC 2.5.1.6
   H2O + ATP + L-methionine zwitterion ⇌ diphosphate(3-) + S-adenosyl-L-methionine + phosphate  (intracellular)
   Genes: NCAS_0A00450 or NCAS_0B08650

11. S-adenosyl-L-methionine carboxy-lyase [(5-deoxy-5-adenosyl)(3-aminopropyl)methylsulfonium-forming], EC 4.1.1.50
   H(+) + S-adenosyl-L-methionine ⇌ CO(2) + S-adenosylmethioninaminium  (intracellular)
   Genes: NCAS_0C00670

12. S-adenosylmethioninamine:putrescine 3-aminopropyltransferase, EC 2.5.1.16
   H(+) + spermidine(3+) + 5'-S-methyl-5'-thioadenosine ⇌ putrescine + S-adenosylmethioninaminium  (intracellular)
   Genes: NCAS_0I01080

13. S-adenosylmethioninamine:spermidine 3-aminopropyltransferase, EC 2.5.1.16, 2.5.1.22
   H(+) + 5'-S-methyl-5'-thioadenosine + spermine(4+) ⇌ spermidine(3+) + S-adenosylmethioninaminium  (intracellular)
   Genes: NCAS_0I01080

14. S-Adenosyl-L-methionine:L-homocysteine S-methyltransferase, EC 2.1.1.-, 2.1.1.10
   H(+) + S-adenosyl-L-homocysteine + L-methionine zwitterion ⇌ homocysteine zwitterion + S-adenosyl-L-methionine  (intracellular)
   Genes: NCAS_0D04940 or NCAS_0A14310

15. S-Adenosyl-L-homocysteine hydrolase, EC 3.3.1.1
   S-adenosyl-L-homocysteine + H2O ⇌ homocysteine zwitterion + adenosine  (intracellular)
   Genes: NCAS_0F03870

16. 5-Methyltetrahydrofolate:L-homocysteine S-methyltransferase, EC 2.1.1.13, 2.1.1.14
   L-methionine zwitterion + (6S)-5,6,7,8-tetrahydrofolate ⇌ homocysteine zwitterion + 5-methyltetrahydrofolate(2-)  (intracellular)
   Genes: NCAS_0A14310 or NCAS_0D04940

17. Trimethylaminoacetate:L-homosysteine S-methyltransferase, EC 2.1.1.5
   homocysteine zwitterion + betaine ⇌ N,N-dimethylglycine zwitterion + L-methionine zwitterion  (intracellular)
   Genes: NCAS_0A14310 or NCAS_0D04940

18. L-Methionine:oxygen oxidoreductase (deaminating), EC 1.4.3.2
   H2O + dioxygen + L-methionine zwitterion ⇌ NH4(+) + hydrogen peroxide + 4-methylthio-2-oxobutanoate  (intracellular)
   Genes: NCAS_0E00670

19. 1,2-dihydroxy-5-(methylthio)pent-1-en-3-one:oxygen oxidoreductase (formate-forming), EC 1.13.11.54
   H(+) + 4-methylthio-2-oxobutanoate + formate ⇌ dioxygen + 1,2-dihydroxy-3-keto-5-methylthiopentene  (intracellular)
   Genes: NCAS_0F00990

20. 1,2-dihydroxy-5-(methylthio)pent-1-en-3-one:oxygen oxidoreductase (formate- and CO-forming), EC 1.13.11.53
   H(+) + dioxygen + 1,2-dihydroxy-3-keto-5-methylthiopentene ⇌ H(+) + 3-(methylthio)propionate + carbon monoxide(1+) + formate  (intracellular)
   Genes: NCAS_0F00990

21. 2-hydroxy-5-(methylthio)-3-oxopent-1-enyl phosphate phosphohydrolase, EC 3.1.3.77, 3.1.3.87
   H2O + 5-(methylsulfanyl)-2,3-dioxopentyl phosphate(2-) ⇌ H(+) + 1,2-dihydroxy-3-keto-5-methylthiopentene + phosphate  (intracellular)
   Genes: NCAS_0G04130

22. ATP:L-aspartate 4-phosphotransferase, EC 2.7.2.4
   ATP + L-aspartate(1-) ⇌ 4-phosphonato-L-aspartic acid(2-) + ADP  (intracellular)
   Genes: NCAS_0E03110

23. L-Aspartate-4-semialdehyde:NADP+ oxidoreductase (phosphorylating), EC 1.2.1.11
   H(+) + 4-phosphonato-L-aspartic acid(2-) + NADPH ⇌ L-aspartate 4-semialdehyde + NADP(+) + phosphate  (intracellular)
   Genes: NCAS_0B03400

24. L-Homoserine:NAD+ oxidoreductase, EC 1.1.1.3
   H(+) + NADH(2-) + L-aspartate 4-semialdehyde ⇌ L-homoserine zwitterion + NAD(+)  (intracellular)
   Genes: NCAS_0A06370

25. L-homoserine:NADP+ oxidoreductase, EC 1.1.1.3
   H(+) + L-aspartate 4-semialdehyde + NADPH ⇌ L-homoserine zwitterion + NADP(+)  (intracellular)
   Genes: NCAS_0A06370

26. Acetyl-CoA:L-homoserine O-acetyltransferase, EC 2.3.1.31
   CoA + O-acetyl-L-homoserine zwitterion ⇌ acetyl-CoA(4-) + L-homoserine zwitterion  (intracellular)
   Genes: NCAS_0A00540

27. S-methyl-5-thio-D-ribulose-1-phosphate hydro-lyase, EC 4.2.1.109
   H2O + 5-(methylsulfanyl)-2,3-dioxopentyl phosphate(2-) ⇌ S-methyl-5-thio-D-ribulose 1-phosphate(2-)  (intracellular)
   Genes: NCAS_0D01680

28. 5-Methylthio-5-deoxy-D-ribose-1-phosphate ketol-isomerase, EC 5.3.1.23
   S-methyl-5-thio-alpha-D-ribose 1-phosphate(2-) ⇌ S-methyl-5-thio-D-ribulose 1-phosphate(2-)  (intracellular)
   Genes: NCAS_0A11600

29. S-methyl-5'-thioadenosine:phosphate S-methyl-5-thio-alpha-D-ribosyl-transferase, EC 2.4.2.28
   adenine + S-methyl-5-thio-alpha-D-ribose 1-phosphate(2-) ⇌ 5'-S-methyl-5'-thioadenosine + phosphate  (intracellular)
   Genes: NCAS_0D02760

30. O3-acetyl-L-serine:hydrogen-sulfide 2-amino-2-carboxyethyltransferase, EC 2.5.1.47, 2.5.1.49, 2.5.1.65, 4.2.99.8
   acetate + L-cysteine zwitterion ⇌ O-acetyl-L-serine zwitterion + hydrogen sulfide  (intracellular)
   Genes: NCAS_0A05220